Fructose and mannose metabolism in Lactobacillus johnsonii
Subsystem of Lactobacillus johnsonii strain UBA1154 (Tjmoutinho/Lactobacillus), a genome-scale metabolic model of Lactobacillus johnsonii. It holds 5 reactions and 7 genes.
The model file names no subsystems; reactions are grouped by the subsystem or pathway that their identifiers have in BiGG, VMH, KEGG or MetaCyc, so a group may be only a fragment of its pathway.

1. ATP:D-fructose-1-phosphate 6-phosphotransferase (rxn01492_c), EC 2.7.1.56
   ATP + D-fructose-1-phosphate <=> ADP + H+ + D-fructose-1,6-bisphosphate  (cytosol)
   Genes: (33959_._343_._peg_._641 and 33959_._343_._peg_._761) or 33959_._343_._peg_._677

2. ATP:6-deoxy-L-galactose 1-phosphotransferase (rxn02262_c), EC 2.7.1.52
   ATP + L-Fucose <=> ADP + H+ + L-Fucose 1-phosphate  (cytosol)
   Genes: 33959_._343_._peg_._641

3. D-Fructose 1-phosphate D-glyceraldehyde-3-phosphate-lyase (rxn01870_c), EC 4.1.2.13
   D-fructose-1-phosphate <=> Glycerone-phosphate + D-Glyceraldehyde  (cytosol)
   Genes: 33959_._343_._peg_._301

4. L-Rhamnulose-1-phosphate lactaldehyde-lyase (rxn01621_c), EC 4.1.2.19
   L-Rhamnulose 1-phosphate <=> Glycerone-phosphate + L-Lactaldehyde  (cytosol)
   Genes: 33959_._343_._peg_._327

5. ATP:D-glyceraldehyde 3-phosphotransferase (rxn00780_c), EC 2.7.1.28
   ATP + D-Glyceraldehyde <=> ADP + H+ + Glyceraldehyde3-phosphate  (cytosol)
   Genes: 33959_._343_._peg_._1032 or 33959_._343_._peg_._1163

Genes: 33959_._343_._peg_._1032, 33959_._343_._peg_._1163, 33959_._343_._peg_._641, 33959_._343_._peg_._761, 33959_._343_._peg_._677, 33959_._343_._peg_._301, 33959_._343_._peg_._327